Pseudomonas_fluorescens_PfO-1_SEED_model (yw595/SEED): Macromolecule biosynthesis
Organism: Pseudomonas fluorescens
3 reactions and 104 genes.

1. Protein biosynthesis
   => Protein biosynthesis  (cytosol)
   Genes: peg.1117 and peg.892 and peg.893 and peg.894 and peg.5607 and peg.5537 and peg.5538 and peg.5539 and peg.5541 and peg.5542 and peg.5543 and peg.5544 and peg.5545 and peg.5546 and peg.5547 and peg.5608 and peg.5609 and peg.5610 and peg.5611 and peg.5612 and peg.5613 and peg.5691 and peg.5614 and peg.5615 and peg.5616 and peg.5617 and peg.5618 and peg.5619 and peg.5620 and peg.1254 and peg.1995 and peg.1997 and peg.5623 and peg.5624 and peg.2732 and peg.4938 and peg.5490 and peg.4196 and peg.4289 and peg.1570 and peg.1571 and peg.4346 and peg.5232 and peg.2272 and peg.2274 and peg.2275 and peg.2276 and peg.2277 and peg.1158 and peg.4271 and peg.5627 and peg.5628 and peg.5629 and peg.4140 and peg.4810 and peg.2180 and peg.1043 and peg.4340 and peg.4341 and peg.5697 and peg.839 and peg.216 and peg.217 and peg.219 and peg.1175 and peg.4941 and peg.5280 and peg.3 and peg.5740 and peg.1079 and peg.4418 and peg.1076 and peg.4118 and peg.4945 and peg.4946

2. DNA replication
   => DNA replication  (cytosol)
   Genes: (peg.1173 and peg.4409 and peg.2008 and peg.1996 and peg.2531 and peg.4349 and peg.5234 and peg.5531 and peg.1308 and peg.1309 and peg.1714 and peg.2163 and peg.3770 and peg.4659 and peg.4770 and peg.2167) or (peg.3827 and peg.4409 and peg.2008 and peg.1996 and peg.2531 and peg.4349 and peg.5234 and peg.5531 and peg.1308 and peg.1309 and peg.1714 and peg.2163 and peg.3770 and peg.4659 and peg.4770 and peg.2167) or (peg.5136 and peg.4409 and peg.2008 and peg.1996 and peg.2531 and peg.4349 and peg.5234 and peg.5531 and peg.1308 and peg.1309 and peg.1714 and peg.2163 and peg.3770 and peg.4659 and peg.4770 and peg.2167)

3. RNA transcription
   => RNA transcription  (cytosol)
   Genes: peg.4272 and peg.5625 and peg.5626 and peg.1051 and peg.835 and peg.4266 and peg.5014 and peg.5536 and peg.4132 and peg.1078 and peg.1933

Genes: peg.1117, peg.892, peg.893, peg.894, peg.5607, peg.5537, peg.5538, peg.5539, peg.5541, peg.5542, peg.5543, peg.5544, peg.5545, peg.5546, peg.5547, peg.5608, peg.5609, peg.5610, peg.5611, peg.5612, peg.5613, peg.5691, peg.5614, peg.5615, peg.5616, peg.5617, peg.5618, peg.5619, peg.5620, peg.1254, peg.1995, peg.1997, peg.5623, peg.5624, peg.2732, peg.4938, peg.5490, peg.4196, peg.4289, peg.1570, peg.1571, peg.4346, peg.5232, peg.2272, peg.2274, peg.2275, peg.2276, peg.2277, peg.1158, peg.4271, peg.5627, peg.5628, peg.5629, peg.4140, peg.4810, peg.2180, peg.1043, peg.4340, peg.4341, peg.5697, peg.839, peg.216, peg.217, peg.219, peg.1175, peg.4941, peg.5280, peg.3, peg.5740, peg.1079, peg.4418, peg.1076, peg.4118, peg.4945, peg.4946, peg.1173, peg.4409, peg.2008, peg.1996, peg.2531, peg.4349, peg.5234, peg.5531, peg.1308, peg.1309, peg.1714, peg.2163, peg.3770, peg.4659, peg.4770, peg.2167, peg.3827, peg.5136, peg.4272, peg.5625, peg.5626, peg.1051, peg.835, peg.4266, peg.5014, peg.5536, peg.4132, peg.1078, peg.1933